Path2Models BMID000000142245: Peptidoglycan biosynthesis
Organism: Chlamydia trachomatis IU824
13 reactions and 15 genes.
The model assigns no subsystems; reactions are grouped by the KEGG pathway of their KEGG reaction, so a group may be only a fragment of its pathway. Arrows are two-way because the pipeline did not curate directions.

1. UDP-N-acetylmuramoyl-L-alanyl-D-glutamyl-meso-2,6-diaminoheptanedioate:D-alanyl-D-alanine ligase(ADP-forming) (MNXR5251_i), EC 6.3.2.10, 6.3.2.15
   H(+) + UDP-N-acetylmuramoyl-L-alanyl-D-glutamyl-6-carboxy-L-lysyl-D-alanyl-D-alanine + ADP + phosphate <=> UDP-N-acetylmuramoyl-L-alanyl-D-gamma-glutamyl-meso-2,6-diaminoheptanedioate(4-) + ATP + D-alanyl-D-alanine  (intracellular)
   Genes: BN197_7661 or MetaCyc_GJU4_805_MONOMER

2. UDP-N-acetylmuramoyl-L-alanyl-D-glutamyl-L-lysine:alanyl-D-alanine ligase (ADP-forming) (MNXR56012_i), EC 6.3.2.10
   H(+) + ADP + UDP-N-acetyl-alpha-D-muramoyl-L-alanyl-gamma-D-glutamyl-L-lysyl-D-alanyl-D-alanine + phosphate <=> ATP + D-alanyl-D-alanine + UDP-N-acetylmuramoyl-L-alanyl-D-gamma-glutamyl-L-lysine(3-)  (intracellular)
   Genes: BN197_7661

3. D-alanine:D-alanine ligase (ADP-forming) (MNXR614_i), EC 6.3.2.4
   H(+) + D-alanyl-D-alanine + ADP + phosphate <=> 2 D-alanine zwitterion + ATP  (intracellular)
   Genes: MetaCyc_GJU4_811_MONOMER

4. UDP-N-acetylmuramoyl-L-alanyl-D-glutamate:(L)-meso-2,6-diaminoheptanedioate gamma-ligase (ADP-forming) (MNXR5186_i), EC 6.3.2.13
   H(+) + UDP-N-acetylmuramoyl-L-alanyl-D-gamma-glutamyl-meso-2,6-diaminoheptanedioate(4-) + ADP + phosphate <=> ATP + meso-2,6-diaminopimelic acid dizwitterion + UDP-N-acetylmuramoyl-L-alanyl-D-glutamate(4-)  (intracellular)
   Genes: BN197_2691 or MetaCyc_GJU4_283_MONOMER

5. UDP-N-acetylmuramoyl-L-alanine:D-glutamate ligase(ADP-forming) (MNXR5205_i), EC 6.3.2.9
   H(+) + ADP + phosphate + UDP-N-acetylmuramoyl-L-alanyl-D-glutamate(4-) <=> UDP-N-acetylmuramoyl-L-alaninate(3-) + ATP + D-glutamate  (intracellular)
   Genes: BN197_7681 or MetaCyc_GJU4_807_MONOMER

6. UDP-N-acetylmuramate:L-alanine ligase (ADP-forming) (MNXR55986_i), EC 6.3.2.8
   H(+) + UDP-N-acetylmuramoyl-L-alaninate(3-) + ADP + phosphate <=> ATP + L-alanine zwitterion + UDP-N-acetyl-alpha-D-muramate  (intracellular)
   Genes: MetaCyc_GJU4_811_MONOMER

7. UDP-N-acetylmuramate:NADP+ oxidoreductase (MNXR56251_i), EC 1.1.1.158
   H(+) + NADH(2-) + UDP-N-acetyl-3-O-(1-carboxylatovinyl)-alpha-D-glucosamine <=> UDP-N-acetyl-alpha-D-muramate + NAD(+)  (intracellular)
   Genes: BN197_8441

8. UDP-N-acetylmuramate:NADP+ oxidoreductase (MNXR55988_i), EC 1.1.1.158
   H(+) + UDP-N-acetyl-3-O-(1-carboxylatovinyl)-alpha-D-glucosamine + NADPH <=> NADP(+) + UDP-N-acetyl-alpha-D-muramate  (intracellular)
   Genes: BN197_8441 or MetaCyc_GJU4_885_MONOMER

9. UDP-N-acetyl-D-glucosamine:N-acetyl-alpha-D-muramyl(oyl-L-Ala-gamma-D-Glu-L-Lys-D-Ala-D-Ala)-diphosphoundecaprenol 4-beta-N-acetylglucosaminlytransferase (MNXR55984_i), EC 2.4.1.227
   H(+) + undecaprenyldiphosphonato-N-acetyl-(N-acetylglucosaminyl)muramoyl-L-alanyl-gamma-D-glutamyl-L-lysyl-D-alanyl-D-alanine + UDP <=> undecaprenyldiphosphonato-N-acetylmuramoyl-L-alanyl-D-gamma-glutamyl-L-lysyl-D-alanyl-D-alanine + UDP-N-acetyl-alpha-D-glucosamine(2-)  (intracellular)
   Genes: BN197_7711 or MetaCyc_GJU4_810_MONOMER

10. UDPMurAc(oyl-L-Ala-D-gamma-Glu-L-Lys-D-Ala-D-Ala):undecaprenyl-phosphate phospho-N-acetylmuramoyl-pentapeptide-transferase (MNXR59903_i), EC 2.7.8.13
   undecaprenyldiphosphonato-N-acetylmuramoyl-L-alanyl-D-gamma-glutamyl-L-lysyl-D-alanyl-D-alanine + UMP(2-) <=> UDP-N-acetyl-alpha-D-muramoyl-L-alanyl-gamma-D-glutamyl-L-lysyl-D-alanyl-D-alanine + ditrans,octacis-undecaprenyl phosphate  (intracellular)
   Genes: BN197_7671

11. UDP-N-acetylmuramoyl-L-alanyl-gamma-D-glutamyl-meso-2,6-diaminopimeloyl-D-alanyl-D-alanine:undecaprenyl-phosphate phospho-N-acetylmuramoyl-pentapeptide-transferase (MNXR36199_i), EC 2.7.8.13
   UDP-N-acetylmuramoyl-L-alanyl-D-glutamyl-6-carboxy-L-lysyl-D-alanyl-D-alanine + ditrans,octacis-undecaprenyl phosphate <=> N-acetylmuramoyl-L-alanyl-D-glutamyl-meso-2,6-diaminopimelyl-D-alanyl-D-alanine-diphosphoundecaprenol + UMP(2-)  (intracellular)
   Genes: BN197_7671 or MetaCyc_GJU4_806_MONOMER

12. UDP-N-acetyl-D-glucosamine:undecaprenyl-diphospho-N-acetylmuramoyl-L-alanyl-gamma-D-glutamyl-meso-2,6-diaminopimeloyl-D-alanyl-D-alanine 4-beta-N-acetylglucosaminlytransferase (MNXR55985_i), EC 2.4.1.227
   H(+) + N-acetylmuramoyl-L-alanyl-D-glutamyl-meso-2,6-diaminopimelyl-D-alanyl-D-alanine-diphosphoundecaprenyl-N-acetylglucosamine + UDP <=> N-acetylmuramoyl-L-alanyl-D-glutamyl-meso-2,6-diaminopimelyl-D-alanyl-D-alanine-diphosphoundecaprenol + UDP-N-acetyl-alpha-D-glucosamine(2-)  (intracellular)
   Genes: BN197_7711 or MetaCyc_GJU4_810_MONOMER

13. Phosphoenolpyruvate:UDP-N-acetyl-D-glucosamine 1-carboxyvinyl-transferase (MNXR55980_i), EC 2.5.1.7
   UDP-N-acetyl-alpha-D-glucosamine(2-) + phosphoenolpyruvate <=> UDP-N-acetyl-3-O-(1-carboxylatovinyl)-alpha-D-glucosamine + phosphate  (intracellular)
   Genes: BN197_4621 or MetaCyc_GJU4_482_MONOMER